Pathway: Starch and sucrose metabolism - Yersinia pestis PBM19
KEGG pathway ypw00500
Organism: Yersinia pestis PBM19 (Prokaryotes > Bacteria > Enterobacteria > Yersinia)
Projected from a reference pathway through KEGG orthologs, so not all of it need apply to this organism.
Class: Metabolism > Carbohydrate metabolism

Glycogen biosynthesis, glucose-1P => glycogen/starch (module M00854, complete in this genome):
(1) D-Glucose 1-phosphate => UDP-glucose. UTP + D-Glucose 1-phosphate <=> Diphosphate + UDP-glucose (R00289, EC 2.7.7.9). Catalysed by UTP--glucose-1-phosphate uridylyltransferase: galU (CH59_298), galU (CH59_299).
(2) UDP-glucose => Amylose. Reaction R00292. No gene is listed for this step.
(3) From the substrate of step 1: D-Glucose 1-phosphate => ADP-glucose. ATP + D-Glucose 1-phosphate <=> Diphosphate + ADP-glucose (R00948, EC 2.7.7.27). Catalysed by glucose-1-phosphate adenylyltransferase: glgC (CH59_1887).
(4) ADP-glucose => Amylose. ADP-glucose + Amylose <=> ADP + Amylose (R02421, EC 2.4.1.21). Catalysed by starch synthase: glgA (CH59_1886).
(5) Amylose <=> Starch (R02110, EC 2.4.1.18). Catalysed by 1,4-alpha-glucan branching enzyme: glgB (CH59_1889).

Glycogen degradation, glycogen => glucose-6P (module M00855, complete in this genome):
(1) Starch => D-Glucose 1-phosphate. Starch + Orthophosphate <=> Amylose + D-Glucose 1-phosphate (R02111, EC 2.4.1.1). Catalysed by glycogen phosphorylase: glgP (CH59_1885), glgP (CH59_2217); 4-alpha-glucanotransferase: malQ (CH59_2218); glycogen debranching enzyme: glgX (CH59_1888).
(2) D-Glucose 1-phosphate <=> D-Glucose 6-phosphate (R08639, EC 5.4.2.2). Catalysed by phosphoglucomutase: pgm (CH59_3566).

Further reactions:
- D-Glucose 1-phosphate => CDP-glucose. CTP + D-Glucose 1-phosphate <=> Diphosphate + CDP-glucose (R00956, EC 2.7.7.33). Catalysed by glucose-1-phosphate cytidylyltransferase: rfbF (CH59_2950).
- D-Glucose => D-Glucose 6-phosphate. ATP + D-Glucose <=> ADP + D-Glucose 6-phosphate (R00299, EC 2.7.1.2). Catalysed by glucokinase: glk (CH59_3099).
- D-Glucose 6-phosphate <=> D-Fructose 6-phosphate (R00771, EC 5.3.1.9). Catalysed by glucose-6-phosphate isomerase: pgi (CH59_1630).
- alpha,alpha'-Trehalose 6-phosphate => D-Glucose + D-Glucose 6-phosphate. H2O + alpha,alpha'-Trehalose 6-phosphate <=> D-Glucose + D-Glucose 6-phosphate (R00837, EC 3.2.1.93). Catalysed by trehalose-6-phosphate hydrolase: treC (CH59_2452).
- alpha,alpha-Trehalose => alpha,alpha'-Trehalose 6-phosphate. alpha,alpha-Trehalose + Protein N(pi)-phospho-L-histidine <=> alpha,alpha'-Trehalose 6-phosphate + Protein histidine (R02780, EC 2.7.1.201). Catalysed by sugar PTS system EIIA component: crr (CH59_3074); trehalose PTS system EIIBC or EIIBCA component: treP (CH59_2453).
- Cellobiose => D-Glucose. Cellobiose + H2O <=> 2 D-Glucose (R00306, EC 3.2.1.21). Catalysed by beta-glucosidase: bglB (CH59_3685), CH59_1249.
- Cellobiose => 6-Phospho-beta-D-glucosyl-(1,4)-D-glucose. Protein N(pi)-phospho-L-histidine + Cellobiose <=> Protein histidine + 6-Phospho-beta-D-glucosyl-(1,4)-D-glucose (R11172, EC 2.7.1.205). Catalysed by cellobiose PTS system EIIA component: chbA (CH59_3560); cellobiose PTS system EIIB component: chbB (CH59_3558); cellobiose PTS system EIIC component: celB (CH59_3559).
- 6-Phospho-beta-D-glucosyl-(1,4)-D-glucose => D-Glucose 6-phosphate + D-Glucose. 6-Phospho-beta-D-glucosyl-(1,4)-D-glucose + H2O <=> D-Glucose + D-Glucose 6-phosphate (R00839, EC 3.2.1.86). Catalysed by 6-phospho-beta-glucosidase: CH59_2261; 6-phospho-beta-glucosidase: CH59_588.
- Cellodextrin => Cellobiose + D-Glucose. Cellodextrin + (n-2) H2O <=> (n-2) D-Glucose + Cellobiose (R02887, EC 3.2.1.21). Catalysed by beta-glucosidase: bglB, CH59_1249.
- Starch <=> Dextrin + Maltose (R02112, EC 3.2.1.1). Catalysed by alpha-amylase: CH59_2036.
- Maltose => D-Glucose. Maltose + H2O <=> 2 D-Glucose (R00028, EC 3.2.1.20). Catalysed by alpha-glucosidase: CH59_2861, CH59_1018.
- Maltose => Maltose 6'-phosphate. Protein N(pi)-phospho-L-histidine + Maltose <=> Protein histidine + Maltose 6'-phosphate (R04111, EC 2.7.1.208). Catalysed by sugar PTS system EIIA component: crr.
- Maltose => D-Glucose + Amylose. Amylose + n D-Glucose <=> n Maltose (R05196, EC 2.4.1.25). Catalysed by 4-alpha-glucanotransferase: malQ.
- Maltodextrin => Maltose. Maltodextrin + H2O <=> Maltose (R11262, EC 3.2.1.1). Catalysed by alpha-amylase: CH59_2036.
- Sucrose => D-Glucose + D-Fructose. Sucrose + H2O <=> D-Fructose + D-Glucose (R00801, EC 3.2.1.20). Catalysed by alpha-glucosidase: CH59_2861, CH59_1018.
- D-Fructose => D-Fructose 6-phosphate. ATP + D-Fructose <=> ADP + D-Fructose 6-phosphate (R00760, EC 2.7.1.4). Catalysed by fructokinase: CH59_2814.
- beta-D-Glucoside => D-Glucose. beta-D-Glucoside + H2O <=> D-Glucose + ROH (R03527, EC 3.2.1.21). Catalysed by beta-glucosidase: bglB, CH59_1249.

Modules complete in this genome:
- Glycogen degradation, glycogen => glucose-6P (M00855)
- Glycogen biosynthesis, glucose-1P => glycogen/starch (M00854)
